MetaCyc:UTP and CTP de novo biosynthesis in an organism or community that the file does not name
Subsystem of Model Exported from COBRA Toolbox (emilpaulitz/PCM), a genome-scale metabolic model of an organism or community that the file does not name. It holds 3 reactions and 2 genes.

1. ATP:UDP phosphotransferase, EC 2.7.4.6
   Adenosine 5-triphosphate + Uridine diphosphate + 0.00284732 prot_G01488 => Adenosine 5-diphosphate + Uridine triphosphate  (chloroplast)
   Genes: ATTul_0_5G61530
   Rhea 25098, 25099; KEGG R00156; MetaNetX MNXR188501

2. ATP:UMP phosphotransferase (reversible), EC 2.7.4.14, 2.7.4.22
   Adenosine 5-diphosphate + Uridine diphosphate + 1.17539 prot_Q9LSA9 => Adenosine 5-triphosphate + Uridine 5-phosphate  (chloroplast)
   Genes: At3g18680
   Rhea 24400, 24401; KEGG R00158; MetaNetX MNXR188974

3. ATP:UMP phosphotransferase, EC 2.7.4.14, 2.7.4.22
   Adenosine 5-triphosphate + Uridine 5-phosphate + 1.17539 prot_Q9LSA9 => Adenosine 5-diphosphate + Uridine diphosphate  (chloroplast)
   Genes: At3g18680
   Rhea 24400, 24401; KEGG R00158; MetaNetX MNXR188974